Recon4_OVCA (SysBioChalmers/EnzymeConstrained_humanModels): Transport, extracellular (part 9 of 12)
Organism: Homo sapiens
2208 reactions and 335 genes.

1540. Transport of ArgLysAsp, Extracellular (ARGLYSASPt)
   H+ [extracellular] + Arginyl-Lysyl-Aspartate [extracellular] <=> H+ [cytosol] + Arginyl-Lysyl-Aspartate [cytosol]
   Genes: SLC15A1 or SLC15A2

1541. Transport of ArgPheArg, Extracellular (ARGPHEARGt)
   H+ [extracellular] + Arginyl-Phenylalanine-Arginine [extracellular] <=> H+ [cytosol] + Arginyl-Phenylalanine-Arginine [cytosol]
   Genes: SLC15A1 or SLC15A2

1542. Transport of ArgProMet, Extracellular (ARGPROMETt)
   H+ [extracellular] + Arginyl-Prolyl-Methionine [extracellular] <=> H+ [cytosol] + Arginyl-Prolyl-Methionine [cytosol]
   Genes: SLC15A1 or SLC15A2

1543. Transport of ArgProThr, Extracellular (ARGPROTHRt)
   H+ [extracellular] + Arginyl-Prolyl-Threonine [extracellular] <=> H+ [cytosol] + Arginyl-Prolyl-Threonine [cytosol]
   Genes: SLC15A1 or SLC15A2

1544. Transport of ArgSerSer, Extracellular (ARGSERSERt)
   H+ [extracellular] + Arginyl-Seryl-Serine [extracellular] <=> H+ [cytosol] + Arginyl-Seryl-Serine [cytosol]
   Genes: SLC15A1 or SLC15A2

1545. Transport of ArgtyrVal, Extracellular (ARGTYRVALt)
   H+ [extracellular] + Argtyrval [extracellular] <=> H+ [cytosol] + Argtyrval [cytosol]
   Genes: SLC15A1 or SLC15A2

1546. Transport of ArgValCys, Extracellular (ARGVALCYSt)
   H+ [extracellular] + Arginyl-Valyl-Cysteine [extracellular] <=> H+ [cytosol] + Arginyl-Valyl-Cysteine [cytosol]
   Genes: SLC15A1 or SLC15A2

1547. Transport of ArgValTrp, Extracellular (ARGVALTRPt)
   H+ [extracellular] + Arginyl-Valyl-Tryptophan [extracellular] <=> H+ [cytosol] + Arginyl-Valyl-Tryptophan [cytosol]
   Genes: SLC15A1 or SLC15A2

1548. Transport of AsnAsnArg, Extracellular (ASNASNARGt)
   H+ [extracellular] + Asparaginyl-Asparaginyl-Arginine [extracellular] <=> H+ [cytosol] + Asparaginyl-Asparaginyl-Arginine [cytosol]
   Genes: SLC15A1 or SLC15A2

1549. Transport of AsnCysCys, Extracellular (ASNCYSCYSt)
   H+ [extracellular] + Asparaginyl-Cysteinyl-Cysteine [extracellular] <=> H+ [cytosol] + Asparaginyl-Cysteinyl-Cysteine [cytosol]
   Genes: SLC15A1 or SLC15A2

1550. Transport of AsnMetPro, Extracellular (ASNMETPROt)
   H+ [extracellular] + Asparaginyl-Methionyl-Proline [extracellular] <=> H+ [cytosol] + Asparaginyl-Methionyl-Proline [cytosol]
   Genes: SLC15A1 or SLC15A2

1551. Transport of AsnPheAsp, Extracellular (ASNPHEASPt)
   H+ [extracellular] + Asparaginyl-Phenylalanyl-Aspartate [extracellular] <=> H+ [cytosol] + Asparaginyl-Phenylalanyl-Aspartate [cytosol]
   Genes: SLC15A1 or SLC15A2

1552. Transport of AsnPheCys, Extracellular (ASNPHECYSt)
   H+ [extracellular] + Asparaginyl-Phenylalanyl-Cysteine [extracellular] <=> H+ [cytosol] + Asparaginyl-Phenylalanyl-Cysteine [cytosol]
   Genes: SLC15A1 or SLC15A2

1553. Transport of AsntyrGly, Extracellular (ASNTYRGLYt)
   H+ [extracellular] + Asparaginyl-Tyrosyl-Glycine [extracellular] <=> H+ [cytosol] + Asparaginyl-Tyrosyl-Glycine [cytosol]
   Genes: SLC15A1 or SLC15A2

1554. Transport of AsntyrPhe, Extracellular (ASNTYRPHEt)
   H+ [extracellular] + Asparaginyl-Tyrosyl-Phenylalanine [extracellular] <=> H+ [cytosol] + Asparaginyl-Tyrosyl-Phenylalanine [cytosol]
   Genes: SLC15A1 or SLC15A2

1555. Transport of AsntyrThr, Extracellular (ASNTYRTHRt)
   H+ [extracellular] + Asparaginyl-Tyrosyl-Threonine [extracellular] <=> H+ [cytosol] + Asparaginyl-Tyrosyl-Threonine [cytosol]
   Genes: SLC15A1 or SLC15A2

1556. Transport of AspAlaArg, Extracellular (ASPALAARGt)
   H+ [extracellular] + Asparaginyl-Alanyl-Arginine [extracellular] <=> H+ [cytosol] + Asparaginyl-Alanyl-Arginine [cytosol]
   Genes: SLC15A1 or SLC15A2

1557. Transport of AspAsnGlu, Extracellular (ASPASNGLUt)
   H+ [extracellular] + Aspartyl-Asparaginyl-Glutamate [extracellular] <=> H+ [cytosol] + Aspartyl-Asparaginyl-Glutamate [cytosol]
   Genes: SLC15A1 or SLC15A2

1558. Transport of AspGlu, Extracellular (ASPGLUt)
   H+ [extracellular] + Aspartyl-Glutamate [extracellular] <=> H+ [cytosol] + Aspartyl-Glutamate [cytosol]
   Genes: SLC15A1 or SLC15A2

1559. Transport of AspGluPro, Extracellular (ASPGLUPROt)
   H+ [extracellular] + Aspartyl-Glutamyl-Proline [extracellular] <=> H+ [cytosol] + Aspartyl-Glutamyl-Proline [cytosol]
   Genes: SLC15A1 or SLC15A2

1560. Transport of AspGluTrp, Extracellular (ASPGLUTRPt)
   H+ [extracellular] + Aspartyl-Glutamyl-Tryptophan [extracellular] <=> H+ [cytosol] + Aspartyl-Glutamyl-Tryptophan [cytosol]
   Genes: SLC15A1 or SLC15A2

1561. Transport of AspHisCys, Extracellular (ASPHISCYSt)
   H+ [extracellular] + Aspartyl-Histidyl-Cysteine [extracellular] <=> H+ [cytosol] + Aspartyl-Histidyl-Cysteine [cytosol]
   Genes: SLC15A1 or SLC15A2

1562. Transport of AspHisPro, Extracellular (ASPHISPROt)
   H+ [extracellular] + Aspartyl-Histidyl-Proline [extracellular] <=> H+ [cytosol] + Aspartyl-Histidyl-Proline [cytosol]
   Genes: SLC15A1 or SLC15A2

1563. Transport of AspLysGlu, Extracellular (ASPLYSGLUt)
   H+ [extracellular] + Aspartyl-Lysyl-Glutamate [extracellular] <=> H+ [cytosol] + Aspartyl-Lysyl-Glutamate [cytosol]
   Genes: SLC15A1 or SLC15A2

1564. Transport of AspLysHis, Extracellular (ASPLYSHISt)
   H+ [extracellular] + Aspartyl-Lysyl-Histidine [extracellular] <=> H+ [cytosol] + Aspartyl-Lysyl-Histidine [cytosol]
   Genes: SLC15A1 or SLC15A2

1565. Transport of AspMetAsp, Extracellular (ASPMETASPt)
   H+ [extracellular] + Aspartyl-Methionyl-Aspartate [extracellular] <=> H+ [cytosol] + Aspartyl-Methionyl-Aspartate [cytosol]
   Genes: SLC15A1 or SLC15A2

1566. Transport of AspProLys, Extracellular (ASPPROLYSt)
   H+ [extracellular] + Aspartyl-Prolyl-Lysine [extracellular] <=> H+ [cytosol] + Aspartyl-Prolyl-Lysine [cytosol]
   Genes: SLC15A1 or SLC15A2

1567. Transport of AspValAsn, Extracellular (ASPVALASNt)
   H+ [extracellular] + Aspartyl-Valyl-Asparagine [extracellular] <=> H+ [cytosol] + Aspartyl-Valyl-Asparagine [cytosol]
   Genes: SLC15A1 or SLC15A2

1568. Transport of CysAsnMet, Extracellular (CYSASNMETt)
   H+ [extracellular] + Cystyl-Asparaginyl-Methionine [extracellular] <=> H+ [cytosol] + Cystyl-Asparaginyl-Methionine [cytosol]
   Genes: SLC15A1 or SLC15A2

1569. Transport of CysAspPhe, Extracellular (CYSASPPHEt)
   H+ [extracellular] + Cystyl-Aspartyl-Phenylalanine [extracellular] <=> H+ [cytosol] + Cystyl-Aspartyl-Phenylalanine [cytosol]
   Genes: SLC15A1 or SLC15A2

1570. Transport of CysCys, Extracellular (CYSCYSt)
   H+ [extracellular] + Cystyl-Cysteine [extracellular] <=> H+ [cytosol] + Cystyl-Cysteine [cytosol]
   Genes: SLC15A1 or SLC15A2

1571. Transport of CysGlnMet, Extracellular (CYSGLNMETt)
   H+ [extracellular] + Cystyl-Glutaminyl-Methionine [extracellular] <=> H+ [cytosol] + Cystyl-Glutaminyl-Methionine [cytosol]
   Genes: SLC15A1 or SLC15A2

1572. Transport of CysGluHis, Extracellular (CYSGLUHISt)
   H+ [extracellular] + Cystyl-Glutamyl-Histidine [extracellular] <=> H+ [cytosol] + Cystyl-Glutamyl-Histidine [cytosol]
   Genes: SLC15A1 or SLC15A2

1573. Transport of CysGluTrp, Extracellular (CYSGLUTRPt)
   H+ [extracellular] + Cystyl-Glutamyl-Tryptophan [extracellular] <=> H+ [cytosol] + Cystyl-Glutamyl-Tryptophan [cytosol]
   Genes: SLC15A1 or SLC15A2

1574. Transport of CysLeuThr, Extracellular (CYSLEUTHRt)
   H+ [extracellular] + Cystyl-Leucyl-Threonine [extracellular] <=> H+ [cytosol] + Cystyl-Leucyl-Threonine [cytosol]
   Genes: SLC15A1 or SLC15A2

1575. Transport of CysSerMet, Extracellular (CYSSERMETt)
   H+ [extracellular] + Cystyl-Seryl-Methionine [extracellular] <=> H+ [cytosol] + Cystyl-Seryl-Methionine [cytosol]
   Genes: SLC15A1 or SLC15A2

1576. Transport of CystyrAsn, Extracellular (CYSTYRASNt)
   H+ [extracellular] + Cystyl-Tyrosyl-Asparagine [extracellular] <=> H+ [cytosol] + Cystyl-Tyrosyl-Asparagine [cytosol]
   Genes: SLC15A1 or SLC15A2

1577. Transport of GlnAsnGln, Extracellular (GLNASNGLNt)
   H+ [extracellular] + Glutaminyl-Asparaginyl-Glutamine [extracellular] <=> H+ [cytosol] + Glutaminyl-Asparaginyl-Glutamine [cytosol]
   Genes: SLC15A1 or SLC15A2

1578. Transport of GlnHisHis, Extracellular (GLNHISHISt)
   H+ [extracellular] + Glutaminyl-Histidyl-Histidine [extracellular] <=> H+ [cytosol] + Glutaminyl-Histidyl-Histidine [cytosol]
   Genes: SLC15A1 or SLC15A2

1579. Transport of GlnHisLys, Extracellular (GLNHISLYSt)
   H+ [extracellular] + Glutaminyl-Histidyl-Lysine [extracellular] <=> H+ [cytosol] + Glutaminyl-Histidyl-Lysine [cytosol]
   Genes: SLC15A1 or SLC15A2

1580. Transport of GlnLysLys, Extracellular (GLNLYSLYSt)
   H+ [extracellular] + Glutaminyl-Lysyl-Lysine [extracellular] <=> H+ [cytosol] + Glutaminyl-Lysyl-Lysine [cytosol]
   Genes: SLC15A1 or SLC15A2

1581. Transport of GlnLysTrp, Extracellular (GLNLYSTRPt)
   H+ [extracellular] + Glutaminyl-Lysyl-Tryptophan [extracellular] <=> H+ [cytosol] + Glutaminyl-Lysyl-Tryptophan [cytosol]
   Genes: SLC15A1 or SLC15A2

1582. Transport of GlnProGlu, Extracellular (GLNPROGLUt)
   H+ [extracellular] + Glutaminyl-Prolyl-Glutamate [extracellular] <=> H+ [cytosol] + Glutaminyl-Prolyl-Glutamate [cytosol]
   Genes: SLC15A1 or SLC15A2

1583. Transport of GlnTrpGlu, Extracellular (GLNTRPGLUt)
   H+ [extracellular] + Glutaminyl-Tryptophanyl-Glutamate [extracellular] <=> H+ [cytosol] + Glutaminyl-Tryptophanyl-Glutamate [cytosol]
   Genes: SLC15A1 or SLC15A2

1584. Transport of GlntyrLeu, Extracellular (GLNTYRLEUt)
   H+ [extracellular] + Glutaminyl-Tyrosyl-Leucine [extracellular] <=> H+ [cytosol] + Glutaminyl-Tyrosyl-Leucine [cytosol]
   Genes: SLC15A1 or SLC15A2

1585. Transport of GluArgLeu, Extracellular (GLUARGLEUt)
   H+ [extracellular] + Glutaminyl-Arginyl-Leucine [extracellular] <=> H+ [cytosol] + Glutaminyl-Arginyl-Leucine [cytosol]
   Genes: SLC15A1 or SLC15A2

1586. Transport of GluAsnLeu, Extracellular (GLUASNLEUt)
   H+ [extracellular] + Glutaminyl-Asparaginyl-Leucine [extracellular] <=> H+ [cytosol] + Glutaminyl-Asparaginyl-Leucine [cytosol]
   Genes: SLC15A1 or SLC15A2

1587. Transport of GluGlu, Extracellular (GLUGLUt)
   H+ [extracellular] + Glutamyl-Glutamate [extracellular] <=> H+ [cytosol] + Glutamyl-Glutamate [cytosol]
   Genes: SLC15A1 or SLC15A2

1588. Transport of GluIleLys, Extracellular (GLUILELYSt)
   H+ [extracellular] + Glutamyl-Isoleucyl-Lysine [extracellular] <=> H+ [cytosol] + Glutamyl-Isoleucyl-Lysine [cytosol]
   Genes: SLC15A1 or SLC15A2

1589. Transport of GluLeu, Extracellular (GLULEUt)
   H+ [extracellular] + Glutamyl-Leucine [extracellular] <=> H+ [cytosol] + Glutamyl-Leucine [cytosol]
   Genes: SLC15A1 or SLC15A2

1590. Transport of GluMet, Extracellular (GLUMETt)
   H+ [extracellular] + Glutamyl-Methionine [extracellular] <=> H+ [cytosol] + Glutamyl-Methionine [cytosol]
   Genes: SLC15A1 or SLC15A2

1591. Transport of GluMetHis, Extracellular (GLUMETHISt)
   H+ [extracellular] + Glutamyl-Methioninyl-Histidine [extracellular] <=> H+ [cytosol] + Glutamyl-Methioninyl-Histidine [cytosol]
   Genes: SLC15A1 or SLC15A2

1592. Transport of GluThr, Extracellular (GLUTHRt)
   H+ [extracellular] + Glutamyl-Threonine [extracellular] <=> H+ [cytosol] + Glutamyl-Threonine [cytosol]
   Genes: SLC15A1 or SLC15A2

1593. Transport of GluThrLys, Extracellular (GLUTHRLYSt)
   H+ [extracellular] + Glutamyl-Threonyl-Lysine [extracellular] <=> H+ [cytosol] + Glutamyl-Threonyl-Lysine [cytosol]
   Genes: SLC15A1 or SLC15A2

1594. Transport of GluTrpAla, Extracellular (GLUTRPALAt)
   H+ [extracellular] + Glutamyl-Tryptophanyl-Alanine [extracellular] <=> H+ [cytosol] + Glutamyl-Tryptophanyl-Alanine [cytosol]
   Genes: SLC15A1 or SLC15A2

1595. Transport of GlyHisAsn, Extracellular (GLYHISASNt)
   H+ [extracellular] + Glycyl-Histidyl-Asparagine [extracellular] <=> H+ [cytosol] + Glycyl-Histidyl-Asparagine [cytosol]
   Genes: SLC15A1 or SLC15A2

1596. Transport of GlyHisLys, Extracellular (GLYHISLYSt)
   H+ [extracellular] + Glycyl-Histidyl-Lysine [extracellular] <=> H+ [cytosol] + Glycyl-Histidyl-Lysine [cytosol]
   Genes: SLC15A1 or SLC15A2

1597. Transport of GlyLysCys, Extracellular (GLYLYSCYSt)
   H+ [extracellular] + Glycyl-Lysyl-Cysteine [extracellular] <=> H+ [cytosol] + Glycyl-Lysyl-Cysteine [cytosol]
   Genes: SLC15A1 or SLC15A2

1598. Transport of GlyLysPhe, Extracellular (GLYLYSPHEt)
   H+ [extracellular] + Glycyl-Lysyl-Phenylalanine [extracellular] <=> H+ [cytosol] + Glycyl-Lysyl-Phenylalanine [cytosol]
   Genes: SLC15A1 or SLC15A2

1599. Transport of GlytyrLys, Extracellular (GLYTYRLYSt)
   H+ [extracellular] + Glycyl-Tyrosyl-Lysine [extracellular] <=> H+ [cytosol] + Glycyl-Tyrosyl-Lysine [cytosol]
   Genes: SLC15A1 or SLC15A2

1600. Transport of GlyValHis, Extracellular (GLYVALHISt)
   H+ [extracellular] + Glycyl-Valyl-Histidine [extracellular] <=> H+ [cytosol] + Glycyl-Valyl-Histidine [cytosol]
   Genes: SLC15A1 or SLC15A2

1601. Transport of HisArgCys, Extracellular (HISARGCYSt)
   H+ [extracellular] + Histidyl-Arginyl-Cysteine [extracellular] <=> H+ [cytosol] + Histidyl-Arginyl-Cysteine [cytosol]
   Genes: SLC15A1 or SLC15A2

1602. Transport of HisArgSer, Extracellular (HISARGSERt)
   H+ [extracellular] + Histidyl-Arginyl-Serine [extracellular] <=> H+ [cytosol] + Histidyl-Arginyl-Serine [cytosol]
   Genes: SLC15A1 or SLC15A2

1603. Transport of HisAsp, Extracellular (HISASPt)
   H+ [extracellular] + Histidyl-Aspartate [extracellular] <=> H+ [cytosol] + Histidyl-Aspartate [cytosol]
   Genes: SLC15A1 or SLC15A2

1604. Transport of HisCysCys, Extracellular (HISCYSCYSt)
   H+ [extracellular] + Histidyl-Cystyl-Cysteine [extracellular] <=> H+ [cytosol] + Histidyl-Cystyl-Cysteine [cytosol]
   Genes: SLC15A1 or SLC15A2

1605. Transport of HisGlnAla, Extracellular (HISGLNALAt)
   H+ [extracellular] + Histidyl-Glutaminyl-Alanine [extracellular] <=> H+ [cytosol] + Histidyl-Glutaminyl-Alanine [cytosol]
   Genes: SLC15A1 or SLC15A2

1606. Transport of HisGlu, Extracellular (HISGLUt)
   H+ [extracellular] + Histidyl-Glutamate [extracellular] <=> H+ [cytosol] + Histidyl-Glutamate [cytosol]
   Genes: SLC15A1 or SLC15A2

1607. Transport of HisGluGln, Extracellular (HISGLUGLNt)
   H+ [extracellular] + Histidyl-Glutamyl-Glutamine [extracellular] <=> H+ [cytosol] + Histidyl-Glutamyl-Glutamine [cytosol]
   Genes: SLC15A1 or SLC15A2

1608. Transport of HisGlyLys, Extracellular (HISGLYLYSt)
   H+ [extracellular] + Histidyl-Lysyl-Lysine [extracellular] <=> H+ [cytosol] + Histidyl-Lysyl-Lysine [cytosol]
   Genes: SLC15A1 or SLC15A2

1609. Transport of HisHisLys, Extracellular (HISHISLYSt)
   H+ [extracellular] + Histidyl-Histidyl-Lysine [extracellular] <=> H+ [cytosol] + Histidyl-Histidyl-Lysine [cytosol]
   Genes: SLC15A1 or SLC15A2

1610. Transport of HisLysAla, Extracellular (HISLYSALAt)
   H+ [extracellular] + Histidyl-Lysyl-Alanine [extracellular] <=> H+ [cytosol] + Histidyl-Lysyl-Alanine [cytosol]
   Genes: SLC15A1 or SLC15A2

1611. Transport of HisLysGlu, Extracellular (HISLYSGLUt)
   H+ [extracellular] + Histidyl-Lysyl-Glutamate [extracellular] <=> H+ [cytosol] + Histidyl-Lysyl-Glutamate [cytosol]
   Genes: SLC15A1 or SLC15A2

1612. Transport of HisLysIle, Extracellular (HISLYSILEt)
   H+ [extracellular] + Histidyl-Lysyl-Isoleucine [extracellular] <=> H+ [cytosol] + Histidyl-Lysyl-Isoleucine [cytosol]
   Genes: SLC15A1 or SLC15A2

1613. Transport of HisLysThr, Extracellular (HISLYSTHRt)
   H+ [extracellular] + Histidyl-Lysyl-Threonine [extracellular] <=> H+ [cytosol] + Histidyl-Lysyl-Threonine [cytosol]
   Genes: SLC15A1 or SLC15A2

1614. Transport of HisLysVal, Extracellular (HISLYSVALt)
   H+ [extracellular] + Histidyl-Lysyl-Valine [extracellular] <=> H+ [cytosol] + Histidyl-Lysyl-Valine [cytosol]
   Genes: SLC15A1 or SLC15A2

1615. Transport of HisMet, Extracellular (HISMETt)
   H+ [extracellular] + Histidyl-Methionine [extracellular] <=> H+ [cytosol] + Histidyl-Methionine [cytosol]
   Genes: SLC15A1 or SLC15A2

1616. Transport of HisMetGln, Extracellular (HISMETGLNt)
   H+ [extracellular] + Histidyl-Methionyl-Glutamine [extracellular] <=> H+ [cytosol] + Histidyl-Methionyl-Glutamine [cytosol]
   Genes: SLC15A1 or SLC15A2

1617. Transport of HisPheArg, Extracellular (HISPHEARGt)
   H+ [extracellular] + Histidyl-Phenylalanyl-Arginine [extracellular] <=> H+ [cytosol] + Histidyl-Phenylalanyl-Arginine [cytosol]
   Genes: SLC15A1 or SLC15A2

1618. Transport of HisProLys, Extracellular (HISPROLYSt)
   H+ [extracellular] + Histidyl-Prolyl-Lysine [extracellular] <=> H+ [cytosol] + Histidyl-Prolyl-Lysine [cytosol]
   Genes: SLC15A1 or SLC15A2

1619. Transport of HisTrpHis, Extracellular (HISTRPHISt)
   H+ [extracellular] + Histidyl-Tryptophanyl-Histidine [extracellular] <=> H+ [cytosol] + Histidyl-Tryptophanyl-Histidine [cytosol]
   Genes: SLC15A1 or SLC15A2

1620. Transport of IleArgIle, Extracellular (ILEARGILEt)
   H+ [extracellular] + Isoleucyl-Arginyl-Isoleucine [extracellular] <=> H+ [cytosol] + Isoleucyl-Arginyl-Isoleucine [cytosol]
   Genes: SLC15A1 or SLC15A2

1621. Transport of IleAsnHis, Extracellular (ILEASNHISt)
   H+ [extracellular] + Isoleucyl-Asparaginyl-Histidine [extracellular] <=> H+ [cytosol] + Isoleucyl-Asparaginyl-Histidine [cytosol]
   Genes: SLC15A1 or SLC15A2

1622. Transport of IleAsp, Extracellular (ILEASPt)
   H+ [extracellular] + Isolecyl-Aspartate [extracellular] <=> H+ [cytosol] + Isolecyl-Aspartate [cytosol]
   Genes: SLC15A1 or SLC15A2

1623. Transport of IleGlnGlu, Extracellular (ILEGLNGLUt)
   H+ [extracellular] + Isolecyl-Glutaminyl-Glutamate [extracellular] <=> H+ [cytosol] + Isolecyl-Glutaminyl-Glutamate [cytosol]
   Genes: SLC15A1 or SLC15A2

1624. Transport of IleGlyArg, Extracellular (ILEGLYARGt)
   H+ [extracellular] + Isolecyl-Glycyl-Arginine [extracellular] <=> H+ [cytosol] + Isolecyl-Glycyl-Arginine [cytosol]
   Genes: SLC15A1 or SLC15A2

1625. Transport of IleProLys, Extracellular (ILEPROLYSt)
   H+ [extracellular] + Isolecyl-Prolyl-Lysine [extracellular] <=> H+ [cytosol] + Isolecyl-Prolyl-Lysine [cytosol]
   Genes: SLC15A1 or SLC15A2

1626. Transport of IleSerArg, Extracellular (ILESERARGt)
   H+ [extracellular] + Isolecyl-Seryl-Arginine [extracellular] <=> H+ [cytosol] + Isolecyl-Seryl-Arginine [cytosol]
   Genes: SLC15A1 or SLC15A2

1627. Transport of IleTrptyr, Extracellular (ILETRPTYRt)
   H+ [extracellular] + Isolecyl-Tryptophanyl-Tyrosine [extracellular] <=> H+ [cytosol] + Isolecyl-Tryptophanyl-Tyrosine [cytosol]
   Genes: SLC15A1 or SLC15A2

1628. Transport of LeuAlaArg, Extracellular (LEUALAARGt)
   H+ [extracellular] + Leucyl-Alanyl-Arginine [extracellular] <=> H+ [cytosol] + Leucyl-Alanyl-Arginine [cytosol]
   Genes: SLC15A1 or SLC15A2

1629. Transport of LeuAsnAsp, Extracellular (LEUASNASPt)
   H+ [extracellular] + Leucyl-Asparaginyl-Aspartate [extracellular] <=> H+ [cytosol] + Leucyl-Asparaginyl-Aspartate [cytosol]
   Genes: SLC15A1 or SLC15A2

1630. Transport of LeuAspLys, Extracellular (LEUASPLYSt)
   H+ [extracellular] + Leucyl-Aspartyl-Lysine [extracellular] <=> H+ [cytosol] + Leucyl-Aspartyl-Lysine [cytosol]
   Genes: SLC15A1 or SLC15A2

1631. Transport of LeuLeuTrp, Extracellular (LEULEUTRPt)
   H+ [extracellular] + Leucyl-Leucyl-Tryptophan [extracellular] <=> H+ [cytosol] + Leucyl-Leucyl-Tryptophan [cytosol]
   Genes: SLC15A1 or SLC15A2

1632. Transport of LeuPro, Extracellular (LEUPROt)
   H+ [extracellular] + Leucyl-Proline [extracellular] <=> H+ [cytosol] + Leucyl-Proline [cytosol]
   Genes: SLC15A1 or SLC15A2

1633. Transport of LeuProArg, Extracellular (LEUPROARGt)
   H+ [extracellular] + Leucyl-Prolyl-Arginine [extracellular] <=> H+ [cytosol] + Leucyl-Prolyl-Arginine [cytosol]
   Genes: SLC15A1 or SLC15A2

1634. Transport of LeuSerTrp, Extracellular (LEUSERTRPt)
   H+ [extracellular] + Leucyl-Seryl-Tryptophan [extracellular] <=> H+ [cytosol] + Leucyl-Seryl-Tryptophan [cytosol]
   Genes: SLC15A1 or SLC15A2

1635. Transport of LeuTrp, Extracellular (LEUTRPt)
   H+ [extracellular] + Leucyl-Tryptophan [extracellular] <=> H+ [cytosol] + Leucyl-Tryptophan [cytosol]
   Genes: SLC15A1 or SLC15A2

1636. Transport of LeuTrpArg, Extracellular (LEUTRPARGt)
   H+ [extracellular] + Leucyl-Tryptophanyl-Arginine [extracellular] <=> H+ [cytosol] + Leucyl-Tryptophanyl-Arginine [cytosol]
   Genes: SLC15A1 or SLC15A2

1637. Transport of Leutyrtyr, Extracellular (LEUTYRTYRt)
   H+ [extracellular] + Leucyl-Tyrosyl-Tyrosine [extracellular] <=> H+ [cytosol] + Leucyl-Tyrosyl-Tyrosine [cytosol]
   Genes: SLC15A1 or SLC15A2

1638. Transport of LeuVal, Extracellular (LEUVALt)
   H+ [extracellular] + Leucyl-Valine [extracellular] <=> H+ [cytosol] + Leucyl-Valine [cytosol]
   Genes: SLC15A1 or SLC15A2

1639. Transport of LysArgLeu, Extracellular (LYSARGLEUt)
   H+ [extracellular] + Lysyl-Arginyl-Leucine [extracellular] <=> H+ [cytosol] + Lysyl-Arginyl-Leucine [cytosol]
   Genes: SLC15A1 or SLC15A2

1640. Transport of LysCysHis, Extracellular (LYSCYSHISt)
   H+ [extracellular] + Lysyl-Cysteinyl-Histidine [extracellular] <=> H+ [cytosol] + Lysyl-Cysteinyl-Histidine [cytosol]
   Genes: SLC15A1 or SLC15A2

1641. Transport of LysGlnPhe, Extracellular (LYSGLNPHEt)
   H+ [extracellular] + Lysyl-Glutaminyl-Phenylalanine [extracellular] <=> H+ [cytosol] + Lysyl-Glutaminyl-Phenylalanine [cytosol]
   Genes: SLC15A1 or SLC15A2

1642. Transport of LysGluGlu, Extracellular (LYSGLUGLUt)
   H+ [extracellular] + Lysyl-Glutamyl-Glutamate [extracellular] <=> H+ [cytosol] + Lysyl-Glutamyl-Glutamate [cytosol]
   Genes: SLC15A1 or SLC15A2

1643. Transport of LysLysLys, Extracellular (LYSLYSLYSt)
   H+ [extracellular] + Lysyl-Lysyl-Lysine [extracellular] <=> H+ [cytosol] + Lysyl-Lysyl-Lysine [cytosol]
   Genes: SLC15A1 or SLC15A2

1644. Transport of LysPheIle, Extracellular (LYSPHEILEt)
   H+ [extracellular] + Lysyl-Phenylalanyl-Isoleucine [extracellular] <=> H+ [cytosol] + Lysyl-Phenylalanyl-Isoleucine [cytosol]
   Genes: SLC15A1 or SLC15A2

1645. Transport of LysTrpArg, Extracellular (LYSTRPARGt)
   H+ [extracellular] + Lysyl-Tryptophanyl-Arginine [extracellular] <=> H+ [cytosol] + Lysyl-Tryptophanyl-Arginine [cytosol]
   Genes: SLC15A1 or SLC15A2

1646. Transport of LystyrIle, Extracellular (LYSTYRILEt)
   H+ [extracellular] + Lysyl-Tyrosyl-Isoleucine [extracellular] <=> H+ [cytosol] + Lysyl-Tyrosyl-Isoleucine [cytosol]
   Genes: SLC15A1 or SLC15A2

1647. Transport of LysValPhe, Extracellular (LYSVALPHEt)
   H+ [extracellular] + Lysyl-Valyl-Phenylalanine [extracellular] <=> H+ [cytosol] + Lysyl-Valyl-Phenylalanine [cytosol]
   Genes: SLC15A1 or SLC15A2

1648. Transport of LysValTrp, Extracellular (LYSVALTRPt)
   H+ [extracellular] + Lysyl-Valyl-Tryptophan [extracellular] <=> H+ [cytosol] + Lysyl-Valyl-Tryptophan [cytosol]
   Genes: SLC15A1 or SLC15A2

1649. Transport of MetArgLeu, Extracellular (METARGLEUt)
   H+ [extracellular] + Methionyl-Arginyl-Leucine [extracellular] <=> H+ [cytosol] + Methionyl-Arginyl-Leucine [cytosol]
   Genes: SLC15A1 or SLC15A2

1650. Transport of MetAsntyr, Extracellular (METASNTYRt)
   H+ [extracellular] + Methionyl-Asparaginyl-Tyrosine [extracellular] <=> H+ [cytosol] + Methionyl-Asparaginyl-Tyrosine [cytosol]
   Genes: SLC15A1 or SLC15A2

1651. Transport of MetGlntyr, Extracellular (METGLNTYRt)
   H+ [extracellular] + Methionyl-Glutaminyl-Tyrosine [extracellular] <=> H+ [cytosol] + Methionyl-Glutaminyl-Tyrosine [cytosol]
   Genes: SLC15A1 or SLC15A2

1652. Transport of MetGlyArg, Extracellular (METGLYARGt)
   H+ [extracellular] + Methionyl-Glycyl-Arginine [extracellular] <=> H+ [cytosol] + Methionyl-Glycyl-Arginine [cytosol]
   Genes: SLC15A1 or SLC15A2

1653. Transport of MetHisLys, Extracellular (METHISLYSt)
   H+ [extracellular] + Methionyl-Histidyl-Lysine [extracellular] <=> H+ [cytosol] + Methionyl-Histidyl-Lysine [cytosol]
   Genes: SLC15A1 or SLC15A2

1654. Transport of MetMetIle, Extracellular (METMETILEt)
   H+ [extracellular] + Methionyl-Methionyl-Isoleucine [extracellular] <=> H+ [cytosol] + Methionyl-Methionyl-Isoleucine [cytosol]
   Genes: SLC15A1 or SLC15A2

1655. Transport of MetPheArg, Extracellular (METPHEARGt)
   H+ [extracellular] + Methionyl-Phenylalanyl-Arginine [extracellular] <=> H+ [cytosol] + Methionyl-Phenylalanyl-Arginine [cytosol]
   Genes: SLC15A1 or SLC15A2

1656. Transport of MetTrpPhe, Extracellular (METTRPPHEt)
   H+ [extracellular] + Methionyl-Tryptophanyl-Phenylalanine [extracellular] <=> H+ [cytosol] + Methionyl-Tryptophanyl-Phenylalanine [cytosol]
   Genes: SLC15A1 or SLC15A2

1657. Transport of PheAsnMet, Extracellular (PHEASNMETt)
   H+ [extracellular] + Phenylalanyl-Asparaginyl-Methionine [extracellular] <=> H+ [cytosol] + Phenylalanyl-Asparaginyl-Methionine [cytosol]
   Genes: SLC15A1 or SLC15A2

1658. Transport of PheAsp, Extracellular (PHEASPt)
   H+ [extracellular] + Phenylalanyl-Aspartate [extracellular] <=> H+ [cytosol] + Phenylalanyl-Aspartate [cytosol]
   Genes: SLC15A1 or SLC15A2

1659. Transport of PheGlnPhe, Extracellular (PHEGLNPHEt)
   H+ [extracellular] + Phenylalanyl-Glutaminyl-Phenylalanine [extracellular] <=> H+ [cytosol] + Phenylalanyl-Glutaminyl-Phenylalanine [cytosol]
   Genes: SLC15A1 or SLC15A2

1660. Transport of PheLeu, Extracellular (PHELEUt)
   H+ [extracellular] + Phenylalanyl-Leucine [extracellular] <=> H+ [cytosol] + Phenylalanyl-Leucine [cytosol]
   Genes: SLC15A1 or SLC15A2

1661. Transport of PheLeuAsp, Extracellular (PHELEUASPt)
   H+ [extracellular] + Phenylalanyl-Leucyl-Aspartate [extracellular] <=> H+ [cytosol] + Phenylalanyl-Leucyl-Aspartate [cytosol]
   Genes: SLC15A1 or SLC15A2

1662. Transport of PheLeuHis, Extracellular (PHELEUHISt)
   H+ [extracellular] + Phenylalanyl-Leucyl-Histidine [extracellular] <=> H+ [cytosol] + Phenylalanyl-Leucyl-Histidine [cytosol]
   Genes: SLC15A1 or SLC15A2

1663. Transport of PheLysAla, Extracellular (PHELYSALAt)
   H+ [extracellular] + Phenylalanyl-Lysyl-Alanine [extracellular] <=> H+ [cytosol] + Phenylalanyl-Lysyl-Alanine [cytosol]
   Genes: SLC15A1 or SLC15A2

1664. Transport of PheLysPro, Extracellular (PHELYSPROt)
   H+ [extracellular] + Phenylalanyl-Lysyl-Proline [extracellular] <=> H+ [cytosol] + Phenylalanyl-Lysyl-Proline [cytosol]
   Genes: SLC15A1 or SLC15A2

1665. Transport of PhePhe, Extracellular (PHEPHEt)
   H+ [extracellular] + Phenylalanyl-Phenylalanine [extracellular] <=> H+ [cytosol] + Phenylalanyl-Phenylalanine [cytosol]
   Genes: SLC15A1 or SLC15A2

1666. Transport of PhePheAsn, Extracellular (PHEPHEASNt)
   H+ [extracellular] + Phenylalanyl-Phenylalaninyl-Asparagine [extracellular] <=> H+ [cytosol] + Phenylalanyl-Phenylalaninyl-Asparagine [cytosol]
   Genes: SLC15A1 or SLC15A2

1667. Transport of PhePheThr, Extracellular (PHEPHETHRt)
   H+ [extracellular] + Phenylalanyl-Phenylalaninyl-Threonine [extracellular] <=> H+ [cytosol] + Phenylalanyl-Phenylalaninyl-Threonine [cytosol]
   Genes: SLC15A1 or SLC15A2

1668. Transport of PheProArg, Extracellular (PHEPROARGt)
   H+ [extracellular] + Phenylalanyl-Prolyl-Arginine [extracellular] <=> H+ [cytosol] + Phenylalanyl-Prolyl-Arginine [cytosol]
   Genes: SLC15A1 or SLC15A2

1669. Transport of PheSerTrp, Extracellular (PHESERTRPt)
   H+ [extracellular] + Phenylalanyl-Seryl-Tryptophan [extracellular] <=> H+ [cytosol] + Phenylalanyl-Seryl-Tryptophan [cytosol]
   Genes: SLC15A1 or SLC15A2

1670. Transport of PheThrLys, Extracellular (PHETHRLYSt)
   H+ [extracellular] + Phenylalanyl-Threonyl-Lysine [extracellular] <=> H+ [cytosol] + Phenylalanyl-Threonyl-Lysine [cytosol]
   Genes: SLC15A1 or SLC15A2

1671. Transport of PheTrpLeu, Extracellular (PHETRPLEUt)
   H+ [extracellular] + Phenylalanyl-Tryptophanyl-Leucine [extracellular] <=> H+ [cytosol] + Phenylalanyl-Tryptophanyl-Leucine [cytosol]
   Genes: SLC15A1 or SLC15A2

1672. Transport of Phetyr, Extracellular (PHETYRt)
   H+ [extracellular] + Phenylalanyl-Tyrosine [extracellular] <=> H+ [cytosol] + Phenylalanyl-Tyrosine [cytosol]
   Genes: SLC15A1 or SLC15A2

1673. Transport of PhetyrGln, Extracellular (PHETYRGLNt)
   H+ [extracellular] + Phenylalanyl-Tyrosinyl-Glutamine [extracellular] <=> H+ [cytosol] + Phenylalanyl-Tyrosinyl-Glutamine [cytosol]
   Genes: SLC15A1 or SLC15A2

1674. Transport of PhetyrLys, Extracellular (PHETYRLYSt)
   H+ [extracellular] + Phenylalanyl-Tyrosinyl-Lysine [extracellular] <=> H+ [cytosol] + Phenylalanyl-Tyrosinyl-Lysine [cytosol]
   Genes: SLC15A1 or SLC15A2

1675. Transport of ProArgAsp, Extracellular (PROARGASPt)
   H+ [extracellular] + Prolyl-Arginyl-Aspartate [extracellular] <=> H+ [cytosol] + Prolyl-Arginyl-Aspartate [cytosol]
   Genes: SLC15A1 or SLC15A2

1676. Transport of ProArgCys, Extracellular (PROARGCYSt)
   H+ [extracellular] + Prolyl-Arginyl-Cysteine [extracellular] <=> H+ [cytosol] + Prolyl-Arginyl-Cysteine [cytosol]
   Genes: SLC15A1 or SLC15A2

1677. Transport of ProAsnCys, Extracellular (PROASNCYSt)
   H+ [extracellular] + Prolyl-Asparaginyl-Cysteine [extracellular] <=> H+ [cytosol] + Prolyl-Asparaginyl-Cysteine [cytosol]
   Genes: SLC15A1 or SLC15A2

1678. Transport of ProCys, Extracellular (PROCYSt)
   H+ [extracellular] + Prolyl-Cysteine [extracellular] <=> H+ [cytosol] + Prolyl-Cysteine [cytosol]
   Genes: SLC15A1 or SLC15A2

1679. Transport of ProGlnPro, Extracellular (PROGLNPROt)
   H+ [extracellular] + Prolyl-Glutaminyl-Proline [extracellular] <=> H+ [cytosol] + Prolyl-Glutaminyl-Proline [cytosol]
   Genes: SLC15A1 or SLC15A2

1680. Transport of ProGluLys, Extracellular (PROGLULYSt)
   H+ [extracellular] + Prolyl-Glutamatsyl-Lysine [extracellular] <=> H+ [cytosol] + Prolyl-Glutamatsyl-Lysine [cytosol]
   Genes: SLC15A1 or SLC15A2

1681. Transport of ProHis, Extracellular (PROHISt)
   H+ [extracellular] + Prolyl-Histidine [extracellular] <=> H+ [cytosol] + Prolyl-Histidine [cytosol]
   Genes: SLC15A1 or SLC15A2

1682. Transport of ProHistyr, Extracellular (PROHISTYRt)
   H+ [extracellular] + Prolyl-Histidyl-Tyrosine [extracellular] <=> H+ [cytosol] + Prolyl-Histidyl-Tyrosine [cytosol]
   Genes: SLC15A1 or SLC15A2

1683. Transport of ProLeuArg, Extracellular (PROLEUARGt)
   H+ [extracellular] + Prolyl-Leucyl-Arginine [extracellular] <=> H+ [cytosol] + Prolyl-Leucyl-Arginine [cytosol]
   Genes: SLC15A1 or SLC15A2

1684. Transport of ProLysPro, Extracellular (PROLYSPROt)
   H+ [extracellular] + Prolyl-Lysyl-Proline [extracellular] <=> H+ [cytosol] + Prolyl-Lysyl-Proline [cytosol]
   Genes: SLC15A1 or SLC15A2

1685. Transport of ProPhe, Extracellular (PROPHEt)
   H+ [extracellular] + Prolyl-Phenylalanine [extracellular] <=> H+ [cytosol] + Prolyl-Phenylalanine [cytosol]
   Genes: SLC15A1 or SLC15A2

1686. Transport of ProProArg, Extracellular (PROPROARGt)
   H+ [extracellular] + Prolyl-Prolyl-Arginine [extracellular] <=> H+ [cytosol] + Prolyl-Prolyl-Arginine [cytosol]
   Genes: SLC15A1 or SLC15A2

1687. Transport of ProProPro, Extracellular (PROPROPROt)
   H+ [extracellular] + Prolyl-Prolyl-Proline [extracellular] <=> H+ [cytosol] + Prolyl-Prolyl-Proline [cytosol]
   Genes: SLC15A1 or SLC15A2

1688. Transport of ProTrpLys, Extracellular (PROTRPLYSt)
   H+ [extracellular] + Prolyl-Tryptophanyl-Lysine [extracellular] <=> H+ [cytosol] + Prolyl-Tryptophanyl-Lysine [cytosol]
   Genes: SLC15A1 or SLC15A2

1689. Transport of ProTrpThr, Extracellular (PROTRPTHRt)
   H+ [extracellular] + Prolyl-Tryptophanyl-Threonine [extracellular] <=> H+ [cytosol] + Prolyl-Tryptophanyl-Threonine [cytosol]
   Genes: SLC15A1 or SLC15A2

1690. Transport of ProValGln, Extracellular (PROVALGLNt)
   H+ [extracellular] + Prolyl-Valyl-Glutamine [extracellular] <=> H+ [cytosol] + Prolyl-Valyl-Glutamine [cytosol]
   Genes: SLC15A1 or SLC15A2

1691. Transport of SerArgAla, Extracellular (SERARGALAt)
   H+ [extracellular] + Seryl-Arginyl-Alanine [extracellular] <=> H+ [cytosol] + Seryl-Arginyl-Alanine [cytosol]
   Genes: SLC15A1 or SLC15A2

1692. Transport of SerArgTrp, Extracellular (SERARGTRPt)
   H+ [extracellular] + Seryl-Arginyl-Tryptophan [extracellular] <=> H+ [cytosol] + Seryl-Arginyl-Tryptophan [cytosol]
   Genes: SLC15A1 or SLC15A2

1693. Transport of SerCysArg, Extracellular (SERCYSARGt)
   H+ [extracellular] + Seryl-Cysteinyl-Arginine [extracellular] <=> H+ [cytosol] + Seryl-Cysteinyl-Arginine [cytosol]
   Genes: SLC15A1 or SLC15A2

1694. Transport of SerGlyGlu, Extracellular (SERGLYGLUt)
   H+ [extracellular] + Seryl-Glycyl-Glutamate [extracellular] <=> H+ [cytosol] + Seryl-Glycyl-Glutamate [cytosol]
   Genes: SLC15A1 or SLC15A2

1695. Transport of SerLysHis, Extracellular (SERLYSHISt)
   H+ [extracellular] + Seryl-Lysyl-Histidine [extracellular] <=> H+ [cytosol] + Seryl-Lysyl-Histidine [cytosol]
   Genes: SLC15A1 or SLC15A2

1696. Transport of SerPheLys, Extracellular (SERPHELYSt)
   H+ [extracellular] + Seryl-Phenylalanyl-Lysine [extracellular] <=> H+ [cytosol] + Seryl-Phenylalanyl-Lysine [cytosol]
   Genes: SLC15A1 or SLC15A2

1697. Transport of SerTrpHis, Extracellular (SERTRPHISt)
   H+ [extracellular] + Seryl-Tryptophanyl-Histidine [extracellular] <=> H+ [cytosol] + Seryl-Tryptophanyl-Histidine [cytosol]
   Genes: SLC15A1 or SLC15A2

1698. Transport of ThrArgtyr, Extracellular (THRARGTYRt)
   H+ [extracellular] + Threonyl-Arginyl-Tyrosine [extracellular] <=> H+ [cytosol] + Threonyl-Arginyl-Tyrosine [cytosol]
   Genes: SLC15A1 or SLC15A2

1699. Transport of ThrAsntyr, Extracellular (THRASNTYRt)
   H+ [extracellular] + Threonyl-Asparaginyl-Tyrosine [extracellular] <=> H+ [cytosol] + Threonyl-Asparaginyl-Tyrosine [cytosol]
   Genes: SLC15A1 or SLC15A2

1700. Transport of ThrGlnGlu, Extracellular (THRGLNGLUt)
   H+ [extracellular] + Threonyl-Glutaminyl-Glutamate [extracellular] <=> H+ [cytosol] + Threonyl-Glutaminyl-Glutamate [cytosol]
   Genes: SLC15A1 or SLC15A2

1701. Transport of ThrGlntyr, Extracellular (THRGLNTYRt)
   H+ [extracellular] + Threonyl-Glutaminyl-Tyrosine [extracellular] <=> H+ [cytosol] + Threonyl-Glutaminyl-Tyrosine [cytosol]
   Genes: SLC15A1 or SLC15A2

1702. Transport of ThrHisHis, Extracellular (THRHISHISt)
   H+ [extracellular] + Threonyl-Histidinyl-Histidine [extracellular] <=> H+ [cytosol] + Threonyl-Histidinyl-Histidine [cytosol]
   Genes: SLC15A1 or SLC15A2

1703. Transport of ThrIleArg, Extracellular (THRILEARGt)
   H+ [extracellular] + Threonyl-Isoleucyl-Arginine [extracellular] <=> H+ [cytosol] + Threonyl-Isoleucyl-Arginine [cytosol]
   Genes: SLC15A1 or SLC15A2

1704. Transport of ThrMetArg, Extracellular (THRMETARGt)
   H+ [extracellular] + Threonyl-Methionyl-Arginine [extracellular] <=> H+ [cytosol] + Threonyl-Methionyl-Arginine [cytosol]
   Genes: SLC15A1 or SLC15A2

1705. Transport of ThrPheArg, Extracellular (THRPHEARGt)
   H+ [extracellular] + Threonyl-Phenylalanyl-Arginine [extracellular] <=> H+ [cytosol] + Threonyl-Phenylalanyl-Arginine [cytosol]
   Genes: SLC15A1 or SLC15A2

1706. Transport of ThrSerArg, Extracellular (THRSERARGt)
   H+ [extracellular] + Threonyl-Seryl-Arginine [extracellular] <=> H+ [cytosol] + Threonyl-Seryl-Arginine [cytosol]
   Genes: SLC15A1 or SLC15A2

1707. Transport of ThrThrArg, Extracellular (THRTHRARGt)
   H+ [extracellular] + Threonyl-Threonyl-Arginine [extracellular] <=> H+ [cytosol] + Threonyl-Threonyl-Arginine [cytosol]
   Genes: SLC15A1 or SLC15A2

1708. Transport of ThrtyrMet, Extracellular (THRTYRMETt)
   H+ [extracellular] + Threonyl-Tyrosyl-Methionine [extracellular] <=> H+ [cytosol] + Threonyl-Tyrosyl-Methionine [cytosol]
   Genes: SLC15A1 or SLC15A2

1709. Transport of TrpAlaPro, Extracellular (TRPALAPROt)
   H+ [extracellular] + Tryptophanyl-Alanyl-Proline [extracellular] <=> H+ [cytosol] + Tryptophanyl-Alanyl-Proline [cytosol]
   Genes: SLC15A1 or SLC15A2

1710. Transport of TrpArgAla, Extracellular (TRPARGALAt)
   H+ [extracellular] + Tryptophanyl-Arginyl-Alanine [extracellular] <=> H+ [cytosol] + Tryptophanyl-Arginyl-Alanine [cytosol]
   Genes: SLC15A1 or SLC15A2

1711. Transport of TrpAspAsp, Extracellular (TRPASPASPt)
   H+ [extracellular] + Tryptophanyl-Aspartyl-Aspartate [extracellular] <=> H+ [cytosol] + Tryptophanyl-Aspartyl-Aspartate [cytosol]
   Genes: SLC15A1 or SLC15A2

1712. Transport of TrpGlnGln, Extracellular (TRPGLNGLNt)
   H+ [extracellular] + Tryptophanyl-Glutaminyl-Glutamine [extracellular] <=> H+ [cytosol] + Tryptophanyl-Glutaminyl-Glutamine [cytosol]
   Genes: SLC15A1 or SLC15A2

1713. Transport of TrpGluGly, Extracellular (TRPGLUGLYt)
   H+ [extracellular] + Tryptophanyl-Glutamyl-Glycine [extracellular] <=> H+ [cytosol] + Tryptophanyl-Glutamyl-Glycine [cytosol]
   Genes: SLC15A1 or SLC15A2

1714. Transport of TrpGluLeu, Extracellular (TRPGLULEUt)
   H+ [extracellular] + Tryptophanyl-Glutamyl-Leucine [extracellular] <=> H+ [cytosol] + Tryptophanyl-Glutamyl-Leucine [cytosol]
   Genes: SLC15A1 or SLC15A2

1715. Transport of TrpGluPro, Extracellular (TRPGLUPROt)
   H+ [extracellular] + Tryptophanyl-Glutamyl-Proline [extracellular] <=> H+ [cytosol] + Tryptophanyl-Glutamyl-Proline [cytosol]
   Genes: SLC15A1 or SLC15A2

1716. Transport of TrpGlutyr, Extracellular (TRPGLUTYRt)
   H+ [extracellular] + Tryptophanyl-Glutamyl-Tyrosine [extracellular] <=> H+ [cytosol] + Tryptophanyl-Glutamyl-Tyrosine [cytosol]
   Genes: SLC15A1 or SLC15A2